One subsystem of Gut microbiome atlas model msp_1012, a genome-scale metabolic model of Intestinimonas massiliensis (metagenomic species pangenome msp_1012): 10 reactions.
The model file names no subsystems; reactions are grouped by the subsystem or pathway that their identifiers have in BiGG, VMH, KEGG or MetaCyc, so a group may be only a fragment of its pathway.

1. 2,5-dioxopentanoate:NADP+ 5-oxidoreductase, EC 1.2.1.26
   H2O + NADP + 2,5-Dioxopentanoate => NADPH + 2-Oxoglutarate + 2 H+  (cytosol)

2. UTP:alpha-D-glucose-1-phosphate uridylyltransferase, EC 2.7.7.9
   UTP + Glucose-1-phosphate <=> PPi + UDP-glucose  (cytosol)

3. D-xylose:NADP+ 1-oxidoreductase, EC 1.1.1.179
   NADP + Xylose <=> NADPH + H+ + D-Xylonolactone  (cytosol)

4. D-Glucuronate ketol-isomerase, EC 5.3.1.12
   Glucuronate <=> D-Fructuronate  (cytosol)

5. D-Mannonate:NAD+ 5-oxidoreductase, EC 1.1.1.57
   NAD + D-Mannonate <=> NADH + H+ + D-Fructuronate  (cytosol)

6. D-Altronate hydro-lyase, EC 4.2.1.7
   D-Altronate => H2O + 2-keto-3-deoxygluconate  (cytosol)

7. ATP:D-xylulose 5-phosphotransferase, EC 2.7.1.17
   ATP + D-Lyxulose => ADP + D-Xylulose5-phosphate  (cytosol)

8. D-Galacturonate ketol-isomerase, EC 5.3.1.12
   D-Galacturonate <=> D-Tagaturonate  (cytosol)

9. D-Altronate:NAD+ 3-oxidoreductase, EC 1.1.1.58
   NAD + D-Altronate <=> NADH + H+ + D-Tagaturonate  (cytosol)

10. D-mannonate hydro-lyase, EC 4.2.1.8
   D-Mannonate => H2O + 2-keto-3-deoxygluconate  (cytosol)

Subsystem: Pentose and glucuronate interconversions